One subsystem of 446043.0 (lanl/friendlyNets), a genome-scale metabolic model of uncultured Lachnospira sp.: 11 reactions and 9 genes.
The model file names no subsystems; reactions are grouped by the subsystem or pathway that their identifiers have in BiGG, VMH, KEGG or MetaCyc, so a group may be only a fragment of its pathway.

reaction | equation | compartment | EC | gene rule | PMID
acetyl-CoA:3-methyl-2-oxobutanoate C-acetyltransferase (thioester-hydrolysing, carboxymethyl-forming) | H2O + Acetyl-CoA + 3-Methyl-2-oxobutanoate => 2-Isopropylmalate + CoA + H+ | cytosol | 2.3.3.13, 4.1.3.12 | SCJ72875.1 | -
2-Isopropylmalate hydro-lyase | 2-Isopropylmalate <=> H2O + 2-Isopropylmaleate | cytosol | 4.2.1.33 | SCJ06258.1 or SCJ06290.1 or (SCJ06290.1 and SCJ06258.1) | -
3-Isopropylmalate hydro-lyase | 3-Isopropylmalate <=> 2-Isopropylmaleate + H2O | cytosol | 4.2.1.33 | SCJ06258.1 or SCJ06290.1 or (SCJ06290.1 and SCJ06258.1) | -
(R)-2,3-Dihydroxy-3-methylpentanoate:NADP+ oxidoreductase (isomerizing) | 2,3-Dihydroxy-3-methylvalerate + NADP <=> (R)-3-Hydroxy-3-methyl-2-oxopentanoate + NADPH + H+ | cytosol | 1.1.1.86 | SCI81403.1 | -
3-Isopropylmalate:NAD+ oxidoreductase | NAD + 3-Isopropylmalate <=> 2-isopropyl-3-oxosuccinate + NADH + H+ | cytosol | 1.1.1.85 | SCJ29705.1 | -
2-Oxo-4-methyl-3-carboxypentanoate decarboxylation | H+ + 2-isopropyl-3-oxosuccinate => CO2 + 4MOP | cytosol | - | - | -
(R)-2,3-Dihydroxy-3-methylpentanoate hydro-lyase | 2,3-Dihydroxy-3-methylvalerate => H2O + 3MOP | cytosol | 4.2.1.9 | SCJ86699.1 or SCJ29739.1 | -
(2R,3S)-3-methylmalate:NAD+ oxidoreductase | NADH + CO2 + 2-Oxobutyrate <=> D-erythro-3-Methylmalate + NAD | cytosol | 1.1.1.85 | SCJ29705.1 | -
(R)-2,3-Dihydroxy-3-methylbutanoate:NADP+ oxidoreductase (isomerizing) | NADP + 2,3-Dihydroxy-isovalerate <=> 2-Oxo-3-hydroxyisovalerate + NADPH + H+ | cytosol | 1.1.1.86 | SCI81403.1 | -
pyruvate:2-oxobutanoate acetaldehydetransferase (decarboxylating) | Pyruvate + H+ + 2-Oxobutyrate => 2-Aceto-2-hydroxybutanoate + CO2 | cytosol | 2.2.1.6 | SCJ29775.1 or SCI81364.1 | -
(S)-2-Aceto-2-hydroxybutanoate:NADP+ oxidoreductase (isomerizing) | 2-Aceto-2-hydroxybutanoate => (R)-3-Hydroxy-3-methyl-2-oxopentanoate | cytosol | 1.1.1.86, 5.4.99.3 | - | -

Subsystem: Valine, leucine and isoleucine biosynthesis